Pathway: Acarbose and validamycin biosynthesis - Salmonella enterica subsp. enterica serovar Enteritidis P125109
KEGG pathway set00525
Organism: Salmonella enterica subsp. enterica serovar Enteritidis P125109 (Prokaryotes > Bacteria > Enterobacteria > Salmonella)
Derived from the reference map by orthology, which does not show that the pathway is active here.
Class: Metabolism > Biosynthesis of other secondary metabolites

## Reactions
  D-Glucose 1-phosphate => dTDP-glucose. dTTP + D-Glucose 1-phosphate <=> Diphosphate + dTDP-glucose (R02328, EC 2.7.7.24). Catalysed by glucose-1-phosphate thymidylyltransferase: rfbA (SEN2091).
  dTDP-glucose => dTDP-4-oxo-6-deoxy-D-glucose. dTDP-glucose <=> dTDP-4-oxo-6-deoxy-D-glucose + H2O (R06513, EC 4.2.1.46). Catalysed by dTDP-glucose 4,6-dehydratase: rfbB (SEN2093), rffG (SEN3727).
